Pathway: Degradation of flavonoids - Salmonella enterica subsp. enterica serovar Typhi CT18
KEGG pathway sty00946
Organism: Salmonella enterica subsp. enterica serovar Typhi CT18 (Prokaryotes > Bacteria > Enterobacteria > Salmonella)
Derived from the reference map by orthology, which does not show that the pathway is active here.
Class: Metabolism > Biosynthesis of other secondary metabolites

Reactions
- Daidzin => Daidzein. Daidzin + H2O <=> Daidzein + beta-D-Glucose (R13051, EC 3.2.1.21). Catalysed by beta-glucosidase: bglX (STY2396).
- Genistin => Genistein. Genistin + H2O <=> Genistein + beta-D-Glucose (R13052, EC 3.2.1.21). Catalysed by beta-glucosidase: bglX.
- Isoquercitrin => Quercetin. Isoquercitrin + H2O <=> Quercetin + beta-D-Glucose (R13065, EC 3.2.1.21). Catalysed by beta-glucosidase: bglX.
- Naringenin 7-O-beta-D-glucoside => Naringenin. Naringenin 7-O-beta-D-glucoside + H2O <=> Naringenin + beta-D-Glucose (R13081, EC 3.2.1.21). Catalysed by beta-glucosidase: bglX.
